AGORA2 Bifidobacterium pullorum DSM 20433: Terpenoid backbone biosynthesis
Organism: Bifidobacterium pullorum DSM 20433
13 reactions and 8 genes.

1. 1-deoxy-D-xylulose 5-phosphate synthase (DXPS), EC 4.1.3.37
   Glyceraldehyde 3-phosphate + H+ + Pyruvate -> CO2 + 1-deoxy-D-xylulose 5-phosphate  (cytosol)
   Genes: OU11_RS01060

2. 1-deoxy-D-xylulose reductoisomerase, reversible (DXPRIr), EC 1.1.1.267
   1-deoxy-D-xylulose 5-phosphate + H+ + NADPH <-> 2-C-methyl-D-erythritol 4-phosphate + NADP+  (cytosol)
   Genes: OU11_RS04620

3. 2-C-methyl-D-erythritol 4-phosphate cytidylyltransferase (MEPCT), EC 2.7.7.60
   2-C-methyl-D-erythritol 4-phosphate + CTP + H+ -> 4-(cytidine 5-diphospho)-2-C-methyl-D-erythritol + Diphosphate  (cytosol)
   Genes: OU11_RS07795 or OU11_RS01775

4. 4-(cytidine 5-diphospho)-2-C-methyl-D-erythritol kinase (CDPMEK), EC 2.7.1.148
   4-(cytidine 5-diphospho)-2-C-methyl-D-erythritol + ATP -> 2-phospho-4-(cytidine 5-diphospho)-2-C-methyl-D-erythritol + ADP + H+  (cytosol)
   Genes: OU11_RS06845

5. 2-C-methyl-D-erythritol 2,4-cyclodiphosphate synthase (MECDPS), EC 4.6.1.12
   2-phospho-4-(cytidine 5-diphospho)-2-C-methyl-D-erythritol -> 2-C-methyl-D-erythritol 2,4-cyclodiphosphate + CMP  (cytosol)
   Genes: OU11_RS01465

6. 2C-methyl-D-erythritol 2,4 cyclodiphosphate dehydratase (MECDPDH2), EC 1.17.7.1
   2-C-methyl-D-erythritol 2,4-cyclodiphosphate + NADH -> 1-hydroxy-2-methyl-2-(E)-butenyl 4-diphosphate + H2O + NAD+  (cytosol)
   Genes: OU11_RS04615

7. 1-hydroxy-2-methyl-2-(E)-butenyl 4-diphosphate reductase (dmpp) (DMPPS), EC 1.17.1.2
   1-hydroxy-2-methyl-2-(E)-butenyl 4-diphosphate + H+ + NADH -> Dimethylallyl diphosphate + H2O + NAD+  (cytosol)
   Genes: OU11_RS02365

8. 4-hydroxy-3-methylbut-2-enyl diphosphate reductase (NADP), reversible (DMPPS2r), EC 1.17.1.2
   1-hydroxy-2-methyl-2-(E)-butenyl 4-diphosphate + H+ + NADPH <-> Dimethylallyl diphosphate + H2O + NADP+  (cytosol)
   Genes: OU11_RS02365

9. 1-hydroxy-2-methyl-2-(E)-butenyl 4-diphosphate reductase (ipdp) (IPDPS), EC 1.17.1.2
   1-hydroxy-2-methyl-2-(E)-butenyl 4-diphosphate + H+ + NADH -> H2O + Isopentenyl diphosphate + NAD+  (cytosol)
   Genes: OU11_RS02365

10. all-trans-Heptaprenyltransferase (HETT), EC 2.5.1.90
   all-trans-Heptaprenyl diphosphate + Isopentenyl diphosphate -> all-trans-Octaprenyl diphosphate + Diphosphate  (cytosol)

11. trans-hexaprenyltranstransferase (HEXTT), EC 2.5.1.30
   all-trans-Hexaprenyl diphosphate + Isopentenyl diphosphate -> all-trans-Heptaprenyl diphosphate + Diphosphate  (cytosol)

12. Hexaprenyl-pyrophosphate-synthase (IPFPHS), EC 2.5.1.83
   Farnesyl diphosphate + 3 Isopentenyl diphosphate -> all-trans-Hexaprenyl diphosphate + 3 Diphosphate  (cytosol)

13. isopentenyl-diphosphateNAD(P)+ oxidoreductase (IPDPS2), EC 1.17.1.2
   1-hydroxy-2-methyl-2-(E)-butenyl 4-diphosphate + H+ + NADPH -> H2O + Isopentenyl diphosphate + NADP+  (cytosol)
   Genes: OU11_RS02365

Genes: OU11_RS06845, OU11_RS02365, OU11_RS04620, OU11_RS01060, OU11_RS04615, OU11_RS01465, OU11_RS07795, OU11_RS01775